One subsystem of universe_grampos (cdanielmachado/carveme), a genome-scale metabolic model of an organism or community that the file does not name: 8 reactions.
The model file names no subsystems; reactions are grouped by the subsystem or pathway that their identifiers have in BiGG, VMH, KEGG or MetaCyc, so a group may be only a fragment of its pathway.

1. Fatty acid  CoA ligase  hexadecanoate, EC 6.2.1.3
   ATP + Coenzyme A + Hexadecanoate (n-C16:0) -> AMP + Palmitoyl-CoA (n-C16:0CoA) + Diphosphate  (cytosol)

2. Fatty acid  CoA ligase  hexadecenoate
   ATP + Coenzyme A + Hexadecenoate (n-C16:1) -> AMP + Hexadecenoyl-CoA (n-C16:1CoA) + Diphosphate  (cytosol)

3. Fatty acid  CoA ligase  octadecanoate, EC 6.2.1.3
   ATP + Coenzyme A + Octadecanoate (n-C18:0) -> AMP + Diphosphate + Stearoyl-CoA (n-C18:0CoA)  (cytosol)

4. Fatty acid  CoA ligase  octadecenoate
   ATP + Coenzyme A + Octadecenoate (n-C18:1) -> AMP + Octadecenoyl-CoA (n-C18:1CoA) + Diphosphate  (cytosol)

5. Fatty-acid--CoA ligase
   ATP + Coenzyme A + Vaccenic acid -> AMP + Diphosphate + Vaccenyl coenzyme A  (cytosol)

6. Linoleic acid:CoA ligase (AMP-forming), EC 6.2.1.3
   ATP + Coenzyme A + Linoleic acid (all cis C18:2) n-6 -> AMP + Linoleic coenzyme A + Diphosphate  (cytosol)

7. Fatty-acid--CoA ligase
   Arachidic acid + ATP + Coenzyme A <-> AMP + Arachidyl coenzyme A + Diphosphate  (cytosol)

8. Fatty-acid--CoA ligase (octanoate), EC 6.2.1.3
   ATP + Coenzyme A + Octanoate (n-C8:0) -> AMP + Octanoyl-CoA (n-C8:0CoA) + Diphosphate  (cytosol)

Subsystem: Fatty acid activation